One subsystem of AGORA2 Escherichia coli MP020980 2, a genome-scale metabolic model of Escherichia coli MP020980 2, version 2.01: 10 reactions and 7 genes.

1. N-Acetyl-D-galactosaminyl-(N-acetylneuraminyl)-D-galactosyl-D-glucosylceramide Hydrolase
   N-Acetyl-D-galactosaminyl-1,4-beta-N-acetylneuraminyl-2,3-alpha-D- galactosyl-1,4-beta-D-glucosylceramide + H2O <=> N-acetylneuraminate + GA2  (cytosol)
   Genes: WP_000871517.1

2. (N-Acetylneuraminyl)-D-galactosyl-D-glucosylceramide hydrolase
   beta-D-Galactosyl-1,4-beta-D-glucosylceramide + N-acetylneuraminate <=> alpha-N-acetylneuraminosyl-(2->3)-beta-D-galactosyl-(1->4)-beta-D-glucosylceramide(1-) + H2O  (cytosol)
   Genes: WP_000871517.1

3. beta-D-Galactosyl-1,4-beta-D-glucosylceramide galactohydrolase
   beta-D-Galactosyl-1,4-beta-D-glucosylceramide + H2O <=> D-Galactose + D-glucosyl-N-acylsphingosine  (cytosol)
   Genes: ECMP0209802_RS21245 or WP_001402058.1

4. beta-D-Galactosyl-1,4-beta-D-glucosylceramide galactohydrolase
   beta-D-Galactosyl-1,4-beta-D-glucosylceramide + H2O <=> beta D-Galactose + D-glucosyl-N-acylsphingosine  (cytosol)
   Genes: ECMP0209802_RS21245 or WP_001402058.1

5. Sialidase, Cytosol (Neu2)
   N-acetylneuraminosyl-D-galactosyl-N-acetyl-D-galactosaminyl-(N-acetylneuraminosyl)-D-galactosyl-D-glucosylceramide dianion + H2O => N-acetylneuraminate + ganglioside GM1  (cytosol)
   Genes: WP_000871517.1

6. Serine C-Palmitoyltransferase, EC 2.3.1.50
   H+ + Palmitoyl-CoA (n-C16:0CoA) + L-serine => (2S)-1-hydroxy-3-oxooctadecan-2-aminium + CO2 + CoA  (cytosol)
   Genes: WP_000184831.1

7. S-Adenosyl-L-Methionine:Methylethanolamine Phosphate N-Methyltransferase, EC 2.1.1.103
   N-methylethanolaminium phosphate(1-) + S-Adenosyl-L-methionine <=> Phosphodimethylethanolamine + S-Adenosyl-L-homocysteine + 2 H+  (cytosol)
   Genes: WP_000139052.1

8. S-Adenosyl-L-Methionine:Phosphodimethylethanolamine N-Methyltransferase, EC 2.1.1.103
   Phosphodimethylethanolamine + S-Adenosyl-L-methionine <=> S-Adenosyl-L-homocysteine + choline phosphate(1-)  (cytosol)
   Genes: WP_000139052.1

9. Sphingomyelin Phosphodiesterase, EC 3.1.4.12
   H2O + sphingomyelin betaine => choline phosphate(1-) + N-acylsphingosine + H+  (cytosol)
   Genes: ECMP0209802_RS24095

10. Sphingomyelin Synthase (Homo Sapiens)
   N-acylsphingosine + Phosphatidylcholine => diglyceride + sphingomyelin betaine  (cytosol)
   Genes: WP_000461661.1

Genes: WP_000871517.1, ECMP0209802_RS21245, WP_001402058.1, ECMP0209802_RS24095, WP_000184831.1, WP_000461661.1, WP_000139052.1

Subsystem: Sphingolipid metabolism